Cardiolipin Biosynthesis CL(16:0/18:1(11Z)/18:1(11Z)/18:2(9Z,12Z)) (SMP0077365, PW078381)

Organism: Bos taurus
Category: Metabolic

Summary:
Cardiolipin (CL) is an important component of the inner mitochondrial membrane where it constitutes about 20% of the total lipid composition. It is essential for the optimal function of numerous enzymes that are involved in mitochondrial energy metabolism. (Wikipedia) Cardiolipin biosynthesis occurs mainly in the mitochondria, but there also exists an alternative synthesis route for CDP-diacylglycerol that takes place in the endoplasmic reticulum. This second route may supplement this pathway. All membrane-localized enzymes are coloured dark green in the image. First, dihydroxyacetone phosphate (or glycerone phosphate) from glycolysis is used by the cytosolic enzyme glycerol-3-phosphate dehydrogenase [NAD(+)] to synthesize sn-glycerol 3-phosphate. Second, the mitochondrial outer membrane enzyme glycerol-3-phosphate acyltransferase esterifies an acyl-group to the sn-1 position of sn-glycerol 3-phosphate to form 1-acyl-sn-glycerol 3-phosphate (lysophosphatidic acid or LPA). Third, the enzyme 1-acyl-sn-glycerol-3-phosphate acyltransferase converts LPA into phosphatidic acid (PA or 1,2-diacyl-sn-glycerol 3-phosphate) by esterifying an acyl-group to the sn-2 position of the glycerol backbone. PA is then transferred to the inner mitochondrial membrane to continue cardiolipin synthesis. Fourth, magnesium-dependent phosphatidate cytidylyltransferase catalyzes the conversion of PA into CDP-diacylglycerol. Fifth, CDP-diacylglycerol--glycerol-3-phosphate 3-phosphatidyltransferase synthesizes phosphatidylglycerophosphate (PGP). Sixth, phosphatidylglycerophosphatase and protein-tyrosine phosphatase dephosphorylates PGP to form phosphatidylglycerol (PG). Last, cardiolipin synthase catalyzes the synthesis of cardiolipin by transferring a phosphatidyl group from a second CDP-diacylglycerol to PG. It requires a divalent metal cation cofactor.

Reactions:
1. NADH + Dihydroxyacetone phosphate + Hydrogen Ion => NAD + Glycerol 3-phosphate; catalyst: Glycerol-3-phosphate dehydrogenase [NAD(+)], cytoplasmic (GPD1)
2. Palmityl-CoA + Glycerol 3-phosphate => Coenzyme A + LPA(16:0/0:0); catalyst: Dihydroxyacetone phosphate acyltransferase (GNPAT)
3. LPA(16:0/0:0) + cis-Vaccenoyl-CoA => Coenzyme A + PA(16:0/18:1(11Z)); catalyst: 1-acyl-sn-glycerol-3-phosphate acyltransferase delta (AGPAT4)
4. Transport: PA(16:0/18:1(11Z)) [Mitochondrial Outer Membrane] => PA(16:0/18:1(11Z)) [Mitochondrial Inner Membrane]
5. Cytidine triphosphate + PA(16:0/18:1(11Z)) => CDP-DG(16:0/18:1(11Z)) + Pyrophosphate; catalyst: Phosphatidate cytidylyltransferase 2 (CDS2); EC 2.7.7.41
6. CDP-DG(16:0/18:1(11Z)) + Glycerol 3-phosphate => Cytidine monophosphate + PGP(16:0/18:1(11Z)); catalyst: CDP-diacylglycerol--glycerol-3-phosphate 3-phosphatidyltransferase, mitochondrial (PGS1); EC 2.7.8.5
7. Water + PGP(16:0/18:1(11Z)) => PG(16:0/18:1(11Z)) + Phosphate; catalyst: Protein tyrosine phosphatase, mitochondrial 1 (PTPMT1)
8. PG(16:0/18:1(11Z)) + CDP-DG(18:1(11Z)/18:2(9Z,12Z)) => Cytidine monophosphate + CL(16:0/18:1(11Z)/18:1(11Z)/18:2(9Z,12Z)); catalyst: CRLS1 protein (CRLS1)

Linked pathways:
Glycolysis via Dihydroxyacetone phosphate

Proteins:
Glycerol-3-phosphate dehydrogenase [NAD(+)], cytoplasmic (GPD1, Q5EA88); Phosphatidate cytidylyltransferase 2 (CDS2, A0JNC1); Dihydroxyacetone phosphate acyltransferase (GNPAT, A4IF87); CDP-diacylglycerol--glycerol-3-phosphate 3-phosphatidyltransferase, mitochondrial (PGS1, Q2KJ28); CRLS1 protein (CRLS1, A5PJS7); Protein tyrosine phosphatase, mitochondrial 1 (PTPMT1, Q2NKZ7); 1-acyl-sn-glycerol-3-phosphate acyltransferase delta (AGPAT4, Q5E9R2)

Metabolites:
CDP-DG(16:0/18:1(11Z)); CDP-DG(18:1(11Z)/18:2(9Z,12Z)); CL(16:0/18:1(11Z)/18:1(11Z)/18:2(9Z,12Z)); Coenzyme A; Cytidine monophosphate; Cytidine triphosphate; Dihydroxyacetone phosphate; Glycerol 3-phosphate; Hydrogen Ion; LPA(16:0/0:0); NAD; NADH; PA(16:0/18:1(11Z)); PG(16:0/18:1(11Z)); PGP(16:0/18:1(11Z)); Palmityl-CoA; Phosphate; Pyrophosphate; Water; cis-Vaccenoyl-CoA